Cyanoamino acid metabolism - Burkholderia sp. MS455
KEGG pathway buv00460
Organism: Burkholderia sp. MS455 (Prokaryotes > Bacteria > Betaproteobacteria > Burkholderia)
Derived from the reference map by orthology, which does not show that the pathway is active here.
Only part of this genome's gene assignments is listed here.
Class: Metabolism > Metabolism of other amino acids

Reactions
- Glycine <=> L-Serine. 5,10-Methylenetetrahydrofolate + Glycine + H2O <=> Tetrahydrofolate + L-Serine (R00945, EC 2.1.2.1). Catalysed by glycine hydroxymethyltransferase: FPJ27_23485.
